Beta-alanine metabolism in Streptococcus mutans U138
Subsystem of AGORA2 Streptococcus mutans U138, a genome-scale metabolic model of Streptococcus mutans U138, version 2.01. It holds 5 reactions and 9 genes.

1. Aminobutyraldehyde Dehydrogenase, EC 1.2.1.-, 1.2.1.19, 1.2.1.3
   4-Aminobutanal + Water + Nicotinamide adenine dinucleotide -> 4-Aminobutanoate + 2 proton + Nicotinamide adenine dinucleotide - reduced  (cytosol)
   Genes: SMU60_RS06705 or I6L88_RS04405 [WP_002263802.1]
   Rhea 19108; KEGG R02549; MetaNetX MNXR95191

2. beta-Alanyl-CoA cmmonia-lyase
   beta-Alanyl-CoA <-> proton + Ammonium + acryloyl-CoA(4-)  (cytosol)
   Genes: argH [WP_002265787.1] or SMU60_RS03350

3. beta-Alanyl-N(pai)-methyl-L-histidine hydrolase
   Anserine + Water <-> 3-Methylhistidine + beta-alanine  (cytosol)
   Genes: SMU60_RS05015

4. N-(D-1-carboxyethyl)-beta-alanine:NAD+ oxidoreductase(beta-alanine-forming)
   beta-Alanopine + Water + Nicotinamide adenine dinucleotide <-> beta-alanine + proton + Nicotinamide adenine dinucleotide - reduced + Pyruvate  (cytosol)
   Genes: WP_002282671.1 or SMU60_RS06885

5. N-Acetyl-beta-alanine amidohydrolase
   Water + N-Acetyl-beta-alanine <-> Acetate + beta-alanine  (cytosol)
   Genes: WP_032499029.1 or SMU60_RS03220

Genes: SMU60_RS06705, I6L88_RS04405, argH, SMU60_RS03350, SMU60_RS05015, WP_002282671.1, SMU60_RS06885, WP_032499029.1, SMU60_RS03220